One subsystem of Bifidobacterium_SEED_model (itsamit/BovineGut), a genome-scale metabolic model of an organism or community that the file does not name: 13 reactions and 7 genes.
The model file names no subsystems; reactions are grouped by the subsystem or pathway that their identifiers have in BiGG, VMH, KEGG or MetaCyc, so a group may be only a fragment of its pathway.

1. ATP:pantothenate 4'-phosphotransferase, EC 2.7.1.33
   ATP + PAN ⇌ ADP + H+ + 4-phosphopantothenate  (cytosol_0)
   Genes: fig|6666666.1104739.peg.711

2. 4 Phosphopantothenate L cysteine ligase, EC 6.3.2.5
   CTP + L-Cysteine + 4-phosphopantothenate → PPi + CMP + 2 H+ + (R)-4'-Phosphopantothenoyl-L-cysteine  (cytosol_0)
   Genes: fig|6666666.1104739.peg.712

3. N-[(R)-4'-Phosphopantothenoyl]-L-cysteine carboxy-lyase, EC 4.1.1.36
   H+ + (R)-4'-Phosphopantothenoyl-L-cysteine → CO2 + Phosphopantetheine  (cytosol_0)
   Genes: (fig|6666666.1104739.peg.712) and (fig|6666666.1104739.peg.712)

4. ATP:pantetheine-4'-phosphate adenylyltransferase, EC 2.7.7.3
   ATP + Phosphopantetheine ⇌ PPi + Dephospho-CoA  (cytosol_0)
   Genes: fig|6666666.1104739.peg.1566

5. ATP:dephospho-CoA 3'-phosphotransferase, EC 2.7.1.24
   ATP + Dephospho-CoA → ADP + CoA + H+  (cytosol_0)
   Genes: fig|6666666.1104739.peg.143

6. [Acyl-carrier-protein] 4'-pantetheine-phosphohydrolase, EC 3.1.4.14
   H2O + ACP ⇌ 2 H+ + Phosphopantetheine + apo-ACP  (cytosol_0)

7. CoA:apo-[acyl-carrier-protein] pantetheinephosphotransferase, EC 2.7.8.-, 2.7.8.7
   CoA + apo-ACP → Adenosine 3-5-bisphosphate + ACP  (cytosol_0)
   Genes: unknown gene

8. 4 Phosphopantothenate L cysteine ligase, EC 6.3.2.5, 6.3.2.51
   ATP + L-Cysteine + 4-phosphopantothenate → PPi + AMP + 2 H+ + (R)-4'-Phosphopantothenoyl-L-cysteine  (cytosol_0)
   Genes: fig|6666666.1104739.peg.712

9. 2,3-Dihydroxy-3-methylbutanoate:NADP+ oxidoreductase (isomerizing), EC 1.1.1.86
   NADPH + H+ + ALCTT → 2,3-Dihydroxy-isovalerate + NADP  (cytosol_0)
   Genes: unknown gene

10. 2,3-Dihydroxy-3-methylbutanoate hydro-lyase, EC 4.2.1.9
   2,3-Dihydroxy-isovalerate → H2O + 3-Methyl-2-oxobutanoate  (cytosol_0)
   Genes: fig|6666666.1104739.peg.798

11. 5 10 Methylenetetrahydrofolate 3 methyl 2 oxobutanoate hydroxymethyltransferase, EC 2.1.2.11
   H2O + 3-Methyl-2-oxobutanoate + 5-10-Methylenetetrahydrofolate ⇌ Tetrahydrofolate + 2-Dehydropantoate  (cytosol_0)
   Genes: fig|6666666.1104739.peg.292

12. Pantoate NADP plus 2 oxidoreductase, EC 1.1.1.169
   NADP + Pantoate ⇌ NADPH + H+ + 2-Dehydropantoate  (cytosol_0)
   Genes: fig|6666666.1104739.peg.735 or fig|6666666.1104739.peg.735

13. Pantothenate amidohydrolase, EC 3.5.1.22
   H2O + PAN ⇌ beta-Alanine + Pantoate  (cytosol_0)

Genes: fig|6666666.1104739.peg.712, fig|6666666.1104739.peg.798, fig|6666666.1104739.peg.143, fig|6666666.1104739.peg.1566, fig|6666666.1104739.peg.711, fig|6666666.1104739.peg.735, fig|6666666.1104739.peg.292

Subsystem: Pantothenate and CoA biosynthesis